Biosynthesis of amino acids - Enterobacter adelaidei
KEGG pathway eax01230
Organism: Enterobacter adelaidei (Prokaryotes > Bacteria > Enterobacteria > Enterobacter)
Projected from a reference pathway through KEGG orthologs, so not all of it need apply to this organism.
Only part of this genome's gene assignments is listed here.
Class: Pathway map

Valine/isoleucine biosynthesis, pyruvate => valine / 2-oxobutanoate => isoleucine (module M00019, complete in this genome)
1) Pyruvate => (S)-2-Acetolactate. (S)-2-Acetolactate + CO2 <=> 2 Pyruvate (R00226, EC 2.2.1.6). Catalysed by acetolactate synthase I/II/III large subunit: ilvB (AAHF05_00170), ilvI (AAHF05_03515), alsS (AAHF05_05470), ilvG (AAHF05_21685); acetolactate synthase I/III small subunit: ilvN (AAHF05_00175), ilvN (AAHF05_03520); acetolactate synthase II small subunit: ilvM (AAHF05_21680).
2) (S)-2-Acetolactate <=> 3-Hydroxy-3-methyl-2-oxobutanoic acid (R05071, EC 1.1.1.86). Catalysed by ketol-acid reductoisomerase: ilvC (AAHF05_21655).
3) 3-Hydroxy-3-methyl-2-oxobutanoic acid => (R)-2,3-Dihydroxy-3-methylbutanoate. (R)-2,3-Dihydroxy-3-methylbutanoate + NADP+ <=> 3-Hydroxy-3-methyl-2-oxobutanoic acid + NADPH + H+ (R04440, EC 1.1.1.86). Catalysed by ketol-acid reductoisomerase: ilvC.
* Alternative to steps 2-3: (S)-2-Acetolactate => (R)-2,3-Dihydroxy-3-methylbutanoate. (R)-2,3-Dihydroxy-3-methylbutanoate + NADP+ <=> (S)-2-Acetolactate + NADPH + H+ (R04439, EC 1.1.1.86). Catalysed by ketol-acid reductoisomerase: ilvC.
4) (R)-2,3-Dihydroxy-3-methylbutanoate => 3-Methyl-2-oxobutanoic acid. (R)-2,3-Dihydroxy-3-methylbutanoate <=> 3-Methyl-2-oxobutanoic acid + H2O (R04441, EC 4.2.1.9). Catalysed by dihydroxy-acid dehydratase: ilvD (AAHF05_21670).
5) 3-Methyl-2-oxobutanoic acid <=> L-Valine. L-Valine + 2-Oxoglutarate <=> 3-Methyl-2-oxobutanoic acid + L-Glutamate (R01214, EC 2.6.1.42). Catalysed by branched-chain amino acid aminotransferase: ilvE (AAHF05_21675).
6) New starting compound: 2-Oxobutanoate => (S)-2-Aceto-2-hydroxybutanoate. Pyruvate + 2-Oxobutanoate <=> (S)-2-Aceto-2-hydroxybutanoate + CO2 (R08648, EC 2.2.1.6). Catalysed by acetolactate synthase I/II/III large subunit: ilvB, ilvI, alsS, ilvG; acetolactate synthase I/III small subunit: ilvN; acetolactate synthase II small subunit: ilvM.
7) (S)-2-Aceto-2-hydroxybutanoate <=> (R)-3-Hydroxy-3-methyl-2-oxopentanoate (R05069, EC 1.1.1.86). Catalysed by ketol-acid reductoisomerase: ilvC.
8) (R)-3-Hydroxy-3-methyl-2-oxopentanoate => (R)-2,3-Dihydroxy-3-methylpentanoate. (R)-2,3-Dihydroxy-3-methylpentanoate + NADP+ <=> (R)-3-Hydroxy-3-methyl-2-oxopentanoate + NADPH + H+ (R05068, EC 1.1.1.86). Catalysed by ketol-acid reductoisomerase: ilvC.
9) (R)-2,3-Dihydroxy-3-methylpentanoate => (S)-3-Methyl-2-oxopentanoic acid. (R)-2,3-Dihydroxy-3-methylpentanoate <=> (S)-3-Methyl-2-oxopentanoic acid + H2O (R05070, EC 4.2.1.9). Catalysed by dihydroxy-acid dehydratase: ilvD.
10) (S)-3-Methyl-2-oxopentanoic acid <=> L-Isoleucine. L-Isoleucine + 2-Oxoglutarate <=> (S)-3-Methyl-2-oxopentanoic acid + L-Glutamate (R02199, EC 2.6.1.42). Catalysed by branched-chain amino acid aminotransferase: ilvE.

Lysine biosynthesis, succinyl-DAP pathway, aspartate => lysine (module M00016, complete in this genome)
1) L-Aspartate => 4-Phospho-L-aspartate. ATP + L-Aspartate <=> ADP + 4-Phospho-L-aspartate (R00480, EC 2.7.2.4). Catalysed by aspartate kinase: lysC (AAHF05_01270); bifunctional aspartokinase / homoserine dehydrogenase 1: thrA (AAHF05_03195); bifunctional aspartokinase / homoserine dehydrogenase 2: AAHF05_21865.
2) 4-Phospho-L-aspartate => L-Aspartate 4-semialdehyde. L-Aspartate 4-semialdehyde + Orthophosphate + NADP+ <=> 4-Phospho-L-aspartate + NADPH + H+ (R02291, EC 1.2.1.11). Catalysed by aspartate-semialdehyde dehydrogenase: asd (AAHF05_10150), asd (AAHF05_21000).
3) L-Aspartate 4-semialdehyde => (2S,4S)-4-Hydroxy-2,3,4,5-tetrahydrodipicolinate. L-Aspartate 4-semialdehyde + Pyruvate <=> (2S,4S)-4-Hydroxy-2,3,4,5-tetrahydrodipicolinate + H2O (R10147, EC 4.3.3.7). Catalysed by 4-hydroxy-tetrahydrodipicolinate synthase: dapA (AAHF05_16390).
4) (2S,4S)-4-Hydroxy-2,3,4,5-tetrahydrodipicolinate => 2,3,4,5-Tetrahydrodipicolinate. 2,3,4,5-Tetrahydrodipicolinate + NAD+ + H2O <=> (2S,4S)-4-Hydroxy-2,3,4,5-tetrahydrodipicolinate + NADH + H+ (R04198, EC 1.17.1.8). Catalysed by 4-hydroxy-tetrahydrodipicolinate reductase: dapB (AAHF05_03340). Alternatively: 2,3,4,5-Tetrahydrodipicolinate + NADP+ + H2O <=> (2S,4S)-4-Hydroxy-2,3,4,5-tetrahydrodipicolinate + NADPH + H+ (R04199, EC 1.17.1.8). Catalysed by 4-hydroxy-tetrahydrodipicolinate reductase: dapB.
5) 2,3,4,5-Tetrahydrodipicolinate => N-Succinyl-2-L-amino-6-oxoheptanedioate. Succinyl-CoA + 2,3,4,5-Tetrahydrodipicolinate + H2O <=> CoA + N-Succinyl-2-L-amino-6-oxoheptanedioate (R04365, EC 2.3.1.117). Catalysed by 2,3,4,5-tetrahydropyridine-2,6-dicarboxylate N-succinyltransferase: dapD (AAHF05_03960).
6) N-Succinyl-2-L-amino-6-oxoheptanedioate => N-Succinyl-LL-2,6-diaminoheptanedioate. N-Succinyl-LL-2,6-diaminoheptanedioate + 2-Oxoglutarate <=> N-Succinyl-2-L-amino-6-oxoheptanedioate + L-Glutamate (R04475, EC 2.6.1.17). Catalysed by acetylornithine/N-succinyldiaminopimelate aminotransferase: AAHF05_20735.
7) N-Succinyl-LL-2,6-diaminoheptanedioate => LL-2,6-Diaminoheptanedioate. N-Succinyl-LL-2,6-diaminoheptanedioate + H2O <=> Succinate + LL-2,6-Diaminoheptanedioate (R02734, EC 3.5.1.18). Catalysed by succinyl-diaminopimelate desuccinylase: dapE (AAHF05_16355).
8) LL-2,6-Diaminoheptanedioate <=> meso-2,6-Diaminoheptanedioate (R02735, EC 5.1.1.7). Catalysed by diaminopimelate epimerase: dapF (AAHF05_21500).
9) meso-2,6-Diaminoheptanedioate => L-Lysine. meso-2,6-Diaminoheptanedioate <=> L-Lysine + CO2 (R00451, EC 4.1.1.20). Catalysed by diaminopimelate decarboxylase: lysA (AAHF05_18315).

Methionine biosynthesis, aspartate => homoserine => methionine (module M00017, complete in this genome)
1) L-Aspartate => 4-Phospho-L-aspartate. Reaction R00480 (lysC, thrA, AAHF05_21865), as in step 1 of module M00016.
2) 4-Phospho-L-aspartate => L-Aspartate 4-semialdehyde. Reaction R02291 (asd), as in step 2 of module M00016.
3) L-Aspartate 4-semialdehyde => L-Homoserine. L-Homoserine + NAD+ <=> L-Aspartate 4-semialdehyde + NADH + H+ (R01773, EC 1.1.1.3). Catalysed by bifunctional aspartokinase / homoserine dehydrogenase 1: thrA; bifunctional aspartokinase / homoserine dehydrogenase 2: AAHF05_21865. Alternatively: L-Homoserine + NADP+ <=> L-Aspartate 4-semialdehyde + NADPH + H+ (R01775, EC 1.1.1.3). Catalysed by bifunctional aspartokinase / homoserine dehydrogenase 1: thrA; bifunctional aspartokinase / homoserine dehydrogenase 2: AAHF05_21865.
4) L-Homoserine => O-Succinyl-L-homoserine. Succinyl-CoA + L-Homoserine <=> CoA + O-Succinyl-L-homoserine (R01777, EC 2.3.1.46). Catalysed by homoserine O-succinyltransferase/O-acetyltransferase: metA (AAHF05_01210).
5) O-Succinyl-L-homoserine => L-Cystathionine. O-Succinyl-L-homoserine + L-Cysteine <=> L-Cystathionine + Succinate (R03260, EC 2.5.1.48). Catalysed by cystathionine gamma-synthase: metB (AAHF05_21870).
6) From the product of step 3: L-Homoserine => O-Phospho-L-homoserine. ATP + L-Homoserine <=> ADP + O-Phospho-L-homoserine (R01771, EC 2.7.1.39). Catalysed by homoserine kinase: thrB (AAHF05_03200).
7) O-Phospho-L-homoserine => L-Cystathionine. Reaction R13363.
8) L-Cystathionine => L-Homocysteine. L-Cystathionine + H2O <=> L-Homocysteine + Ammonia + Pyruvate (R01286, EC 4.4.1.13). Catalysed by cysteine-S-conjugate beta-lyase: metC (AAHF05_19090); cysteine-S-conjugate beta-lyase: AAHF05_09760.
9) L-Homocysteine => L-Methionine. 5-Methyltetrahydrofolate + L-Homocysteine <=> Tetrahydrofolate + L-Methionine (R00946, EC 2.1.1.13). Catalysed by 5-methyltetrahydrofolate--homocysteine methyltransferase: metH (AAHF05_01235). Alternatively: 5-Methyltetrahydropteroyltri-L-glutamate + L-Homocysteine <=> Tetrahydropteroyltri-L-glutamate + L-Methionine (R04405, EC 2.1.1.14). Catalysed by 5-methyltetrahydropteroyltriglutamate--homocysteine methyltransferase: AAHF05_10575, metE (AAHF05_21415).

Histidine biosynthesis, PRPP => histidine (module M00026, complete in this genome)
1) 5-Phospho-alpha-D-ribose 1-diphosphate => 1-(5-Phospho-D-ribosyl)-ATP. 1-(5-Phospho-D-ribosyl)-ATP + Diphosphate <=> ATP + 5-Phospho-alpha-D-ribose 1-diphosphate (R01071, EC 2.4.2.17). Catalysed by ATP phosphoribosyltransferase: hisG (AAHF05_14305).
2) 1-(5-Phospho-D-ribosyl)-ATP => Phosphoribosyl-AMP. 1-(5-Phospho-D-ribosyl)-ATP + H2O <=> Phosphoribosyl-AMP + Diphosphate (R04035, EC 3.6.1.31). Catalysed by phosphoribosyl-AMP cyclohydrolase / phosphoribosyl-ATP pyrophosphohydrolase: hisIE (AAHF05_14340).
3) Phosphoribosyl-AMP => 5-(5-Phospho-D-ribosylaminoformimino)-1-(5-phosphoribosyl)-imidazole-4-carboxamide. Phosphoribosyl-AMP + H2O <=> 5-(5-Phospho-D-ribosylaminoformimino)-1-(5-phosphoribosyl)-imidazole-4-carboxamide (R04037, EC 3.5.4.19). Catalysed by phosphoribosyl-AMP cyclohydrolase / phosphoribosyl-ATP pyrophosphohydrolase: hisIE.
4) 5-(5-Phospho-D-ribosylaminoformimino)-1-(5-phosphoribosyl)-imidazole-4-carboxamide <=> N-(5'-Phospho-D-1'-ribulosylformimino)-5-amino-1-(5''-phospho-D-ribosyl)-4-imidazolecarboxamide (R04640, EC 5.3.1.16). Catalysed by phosphoribosylformimino-5-aminoimidazole carboxamide ribotide isomerase: hisA (AAHF05_14330).
5) N-(5'-Phospho-D-1'-ribulosylformimino)-5-amino-1-(5''-phospho-D-ribosyl)-4-imidazolecarboxamide => D-erythro-1-(Imidazol-4-yl)glycerol 3-phosphate. N-(5'-Phospho-D-1'-ribulosylformimino)-5-amino-1-(5''-phospho-D-ribosyl)-4-imidazolecarboxamide + L-Glutamine <=> D-erythro-1-(Imidazol-4-yl)glycerol 3-phosphate + 1-(5'-Phosphoribosyl)-5-amino-4-imidazolecarboxamide + L-Glutamate (R04558, EC 4.3.2.10). Catalysed by imidazole glycerol-phosphate synthase subunit HisF: hisF (AAHF05_14335); imidazole glycerol-phosphate synthase subunit HisH: hisH (AAHF05_14325).
6) D-erythro-1-(Imidazol-4-yl)glycerol 3-phosphate => 3-(Imidazol-4-yl)-2-oxopropyl phosphate. D-erythro-1-(Imidazol-4-yl)glycerol 3-phosphate <=> 3-(Imidazol-4-yl)-2-oxopropyl phosphate + H2O (R03457, EC 4.2.1.19). Catalysed by imidazoleglycerol-phosphate dehydratase / histidinol-phosphatase: hisB (AAHF05_14320).
7) 3-(Imidazol-4-yl)-2-oxopropyl phosphate => L-Histidinol phosphate. L-Histidinol phosphate + 2-Oxoglutarate <=> 3-(Imidazol-4-yl)-2-oxopropyl phosphate + L-Glutamate (R03243, EC 2.6.1.9). Catalysed by histidinol-phosphate aminotransferase: hisC (AAHF05_14315).
8) L-Histidinol phosphate => L-Histidinol. L-Histidinol phosphate + H2O <=> L-Histidinol + Orthophosphate (R03013, EC 3.1.3.15). Catalysed by imidazoleglycerol-phosphate dehydratase / histidinol-phosphatase: hisB.
9) L-Histidinol => L-Histidinal. L-Histidinol + NAD+ <=> L-Histidinal + NADH + H+ (R03012, EC 1.1.1.23). Catalysed by histidinol dehydrogenase: hisD (AAHF05_14310).
10) L-Histidinal => L-Histidine. L-Histidinal + H2O + NAD+ <=> L-Histidine + NADH + H+ (R01163, EC 1.1.1.23). Catalysed by histidinol dehydrogenase: hisD.

Shikimate pathway, phosphoenolpyruvate + erythrose-4P => chorismate (module M00022, complete in this genome)
1) Phosphoenolpyruvate + D-Erythrose 4-phosphate => 2-Dehydro-3-deoxy-D-arabino-heptonate 7-phosphate. Phosphoenolpyruvate + D-Erythrose 4-phosphate + H2O <=> 2-Dehydro-3-deoxy-D-arabino-heptonate 7-phosphate + Orthophosphate (R01826, EC 2.5.1.54). Catalysed by 3-deoxy-7-phosphoheptulonate synthase: aroG (AAHF05_06315), aroH (AAHF05_09320), aroF (AAHF05_17085).
2) 2-Dehydro-3-deoxy-D-arabino-heptonate 7-phosphate => 3-Dehydroquinate. 2-Dehydro-3-deoxy-D-arabino-heptonate 7-phosphate <=> 3-Dehydroquinate + Orthophosphate (R03083, EC 4.2.3.4). Catalysed by 3-dehydroquinate synthase: aroB (AAHF05_20810).
3) 3-Dehydroquinate => 3-Dehydroshikimate. 3-Dehydroquinate <=> 3-Dehydroshikimate + H2O (R03084, EC 4.2.1.10). Catalysed by 3-dehydroquinate dehydratase II: aroQ (AAHF05_20280).
4) 3-Dehydroshikimate => Shikimate. Shikimate + NADP+ <=> 3-Dehydroshikimate + NADPH + H+ (R02413, EC 1.1.1.25). Catalysed by shikimate dehydrogenase: aroE (AAHF05_20410).
5) Shikimate => Shikimate 3-phosphate. ATP + Shikimate <=> ADP + Shikimate 3-phosphate (R02412, EC 2.7.1.71). Catalysed by shikimate kinase: aroL (AAHF05_04585), aroK (AAHF05_20815).
6) Shikimate 3-phosphate => 5-O-(1-Carboxyvinyl)-3-phosphoshikimate. Phosphoenolpyruvate + Shikimate 3-phosphate <=> Orthophosphate + 5-O-(1-Carboxyvinyl)-3-phosphoshikimate (R03460, EC 2.5.1.19). Catalysed by 3-phosphoshikimate 1-carboxyvinyltransferase: aroA (AAHF05_07270).
7) 5-O-(1-Carboxyvinyl)-3-phosphoshikimate => Chorismate. 5-O-(1-Carboxyvinyl)-3-phosphoshikimate <=> Chorismate + Orthophosphate (R01714, EC 4.2.3.5). Catalysed by chorismate synthase: aroC (AAHF05_15560).

Tryptophan biosynthesis, chorismate => tryptophan (module M00023, complete in this genome)
1) Chorismate => Anthranilate. Chorismate + Ammonia <=> Anthranilate + Pyruvate + H2O (R00985, EC 4.1.3.27). Catalysed by anthranilate synthase component I: AAHF05_12200; anthranilate synthase/phosphoribosyltransferase: trpD (AAHF05_12205). Alternatively: Chorismate + L-Glutamine <=> Anthranilate + Pyruvate + L-Glutamate (R00986, EC 4.1.3.27). Catalysed by anthranilate synthase component I: AAHF05_12200; anthranilate synthase/phosphoribosyltransferase: trpD.
2) Anthranilate => N-(5-Phospho-D-ribosyl)anthranilate. N-(5-Phospho-D-ribosyl)anthranilate + Diphosphate <=> Anthranilate + 5-Phospho-alpha-D-ribose 1-diphosphate (R01073, EC 2.4.2.18). Catalysed by anthranilate synthase/phosphoribosyltransferase: trpD.
3) N-(5-Phospho-D-ribosyl)anthranilate <=> 1-(2-Carboxyphenylamino)-1-deoxy-D-ribulose 5-phosphate (R03509, EC 5.3.1.24). Catalysed by indole-3-glycerol phosphate synthase / phosphoribosylanthranilate isomerase: trpCF (AAHF05_12210).
4) 1-(2-Carboxyphenylamino)-1-deoxy-D-ribulose 5-phosphate => Indoleglycerol phosphate. 1-(2-Carboxyphenylamino)-1-deoxy-D-ribulose 5-phosphate <=> Indoleglycerol phosphate + CO2 + H2O (R03508, EC 4.1.1.48). Catalysed by indole-3-glycerol phosphate synthase / phosphoribosylanthranilate isomerase: trpCF.
5) Indoleglycerol phosphate => L-Tryptophan. L-Serine + Indoleglycerol phosphate <=> L-Tryptophan + D-Glyceraldehyde 3-phosphate + H2O (R02722, EC 4.2.1.20). Catalysed by tryptophan synthase alpha chain: trpA (AAHF05_12220); tryptophan synthase beta chain: trpB (AAHF05_12215).

Glycolysis, core module involving three-carbon compounds (module M00002, complete in this genome)
1) Glycerone phosphate <=> D-Glyceraldehyde 3-phosphate. D-Glyceraldehyde 3-phosphate <=> Glycerone phosphate (R01015, EC 5.3.1.1). Catalysed by triosephosphate isomerase (TIM): tpiA (AAHF05_21955).
2) D-Glyceraldehyde 3-phosphate <=> 3-Phospho-D-glyceroyl phosphate. D-Glyceraldehyde 3-phosphate + Orthophosphate + NAD+ <=> 3-Phospho-D-glyceroyl phosphate + NADH + H+ (R01061, EC 1.2.1.12). Catalysed by glyceraldehyde 3-phosphate dehydrogenase (phosphorylating): gapA (AAHF05_08945), gap (AAHF05_10620), gap (AAHF05_12800).
3) 3-Phospho-D-glyceroyl phosphate <=> 3-Phospho-D-glycerate. ATP + 3-Phospho-D-glycerate <=> ADP + 3-Phospho-D-glyceroyl phosphate (R01512, EC 2.7.2.3). Catalysed by phosphoglycerate kinase: pgk (AAHF05_18590).
4) 3-Phospho-D-glycerate <=> 2-Phospho-D-glycerate. 2-Phospho-D-glycerate <=> 3-Phospho-D-glycerate (R01518, EC 5.4.2.11, 5.4.2.12). Catalysed by 2,3-bisphosphoglycerate-dependent phosphoglycerate mutase: gpmA (AAHF05_06320); 2,3-bisphosphoglycerate-independent phosphoglycerate mutase: gpmM (AAHF05_00655); 2,3-bisphosphoglycerate-dependent phosphoglycerate mutase: gpmB (AAHF05_03145).
5) 2-Phospho-D-glycerate <=> Phosphoenolpyruvate. 2-Phospho-D-glycerate <=> Phosphoenolpyruvate + H2O (R00658, EC 4.2.1.11). Catalysed by enolase 1/2/3: eno (AAHF05_18055).
6) Phosphoenolpyruvate => Pyruvate. ATP + Pyruvate <=> ADP + Phosphoenolpyruvate (R00200, EC 2.7.1.40). Catalysed by pyruvate kinase: pykF (AAHF05_09450), pyk (AAHF05_13170).

Ornithine biosynthesis, glutamate => ornithine (module M00028, complete in this genome)
1) L-Glutamate => N-Acetyl-L-glutamate. Acetyl-CoA + L-Glutamate <=> CoA + N-Acetyl-L-glutamate (R00259, EC 2.3.1.1). Catalysed by amino-acid N-acetyltransferase: argA (AAHF05_18210).
2) N-Acetyl-L-glutamate => N-Acetyl-L-glutamate 5-phosphate. ATP + N-Acetyl-L-glutamate <=> ADP + N-Acetyl-L-glutamate 5-phosphate (R02649, EC 2.7.2.8). Catalysed by acetylglutamate kinase: argB (AAHF05_21790).
3) N-Acetyl-L-glutamate 5-phosphate => N-Acetyl-L-glutamate 5-semialdehyde. N-Acetyl-L-glutamate 5-semialdehyde + Orthophosphate + NADP+ <=> N-Acetyl-L-glutamate 5-phosphate + NADPH + H+ (R03443, EC 1.2.1.38). Catalysed by N-acetyl-gamma-glutamyl-phosphate reductase: argC (AAHF05_21795).
4) N-Acetyl-L-glutamate 5-semialdehyde => N-Acetylornithine. N-Acetylornithine + 2-Oxoglutarate <=> N-Acetyl-L-glutamate 5-semialdehyde + L-Glutamate (R02283, EC 2.6.1.11). Catalysed by acetylornithine/N-succinyldiaminopimelate aminotransferase: AAHF05_20735.
5) N-Acetylornithine => L-Ornithine. N-Acetylornithine + H2O <=> Acetate + L-Ornithine (R00669, EC 3.5.1.16). Catalysed by acetylornithine deacetylase: argE (AAHF05_21800).

Pentose phosphate pathway, non-oxidative phase, fructose-6P => ribose-5P (module M00007, complete in this genome)
1) D-Fructose 6-phosphate + D-Glyceraldehyde 3-phosphate <=> D-Erythrose 4-phosphate + D-Xylulose 5-phosphate (R01067, EC 2.2.1.1). Catalysed by transketolase: AAHF05_13615, AAHF05_13620, AAHF05_15365, AAHF05_15370, tkt (AAHF05_16280), tkt (AAHF05_18600).
2) D-Erythrose 4-phosphate + D-Fructose 6-phosphate <=> Sedoheptulose 7-phosphate + D-Glyceraldehyde 3-phosphate. Sedoheptulose 7-phosphate + D-Glyceraldehyde 3-phosphate <=> D-Erythrose 4-phosphate + D-Fructose 6-phosphate (R08575, EC 2.2.1.2). Catalysed by transaldolase: tal (AAHF05_03225), tal (AAHF05_16275).
3) Sedoheptulose 7-phosphate + D-Glyceraldehyde 3-phosphate <=> D-Ribose 5-phosphate + D-Xylulose 5-phosphate (R01641, EC 2.2.1.1). Catalysed by transketolase: AAHF05_13615, AAHF05_13620, AAHF05_15365, AAHF05_15370, tkt.
4) D-Xylulose 5-phosphate <=> D-Ribulose 5-phosphate. D-Ribulose 5-phosphate <=> D-Xylulose 5-phosphate (R01529, EC 5.1.3.1). Catalysed by ribulose-phosphate 3-epimerase: rpe (AAHF05_20795).
5) D-Ribulose 5-phosphate <=> D-Ribose 5-phosphate. D-Ribose 5-phosphate <=> D-Ribulose 5-phosphate (R01056, EC 5.3.1.6). Catalysed by ribose 5-phosphate isomerase A: rpiA (AAHF05_18560).

Serine biosynthesis, glycerate-3P => serine (module M00020, complete in this genome)
1) 3-Phospho-D-glycerate <=> 3-Phosphonooxypyruvate. 3-Phospho-D-glycerate + NAD+ <=> 3-Phosphonooxypyruvate + NADH + H+ (R01513, EC 1.1.1.95). Catalysed by D-3-phosphoglycerate dehydrogenase / 2-oxoglutarate reductase: serA (AAHF05_18555).
2) 3-Phosphonooxypyruvate <=> O-Phospho-L-serine. O-Phospho-L-serine + 2-Oxoglutarate <=> 3-Phosphonooxypyruvate + L-Glutamate (R04173, EC 2.6.1.52). Catalysed by phosphoserine aminotransferase: serC (AAHF05_07265).
3) O-Phospho-L-serine => L-Serine. O-Phospho-L-serine + H2O <=> L-Serine + Orthophosphate (R00582, EC 3.1.3.3). Catalysed by phosphoserine phosphatase: serB (AAHF05_03100).

Phenylalanine biosynthesis, chorismate => phenylpyruvate => phenylalanine (module M00024, complete in this genome)
1) Chorismate <=> Prephenate (R01715, EC 5.4.99.5). Catalysed by chorismate mutase / prephenate dehydratase: pheA (AAHF05_17070); chorismate mutase / prephenate dehydrogenase: tyrA (AAHF05_17080).
2) Prephenate => Phenylpyruvate. Prephenate <=> Phenylpyruvate + H2O + CO2 (R01373, EC 4.2.1.51). Catalysed by chorismate mutase / prephenate dehydratase: pheA.
3) Phenylpyruvate => L-Phenylalanine. L-Phenylalanine + 2-Oxoglutarate <=> Phenylpyruvate + L-Glutamate (R00694, EC 2.6.1.1, 2.6.1.57, 2.6.1.9). Catalysed by aspartate aminotransferase: aspC (AAHF05_07370); histidinol-phosphate aminotransferase: hisC; aromatic-amino-acid transaminase: tyrB (AAHF05_01565).

Tyrosine biosynthesis, chorismate => HPP => tyrosine (module M00025, complete in this genome)
1) Chorismate => Prephenate. Reaction R01715 (pheA, tyrA), as in step 1 of module M00024.
2) Prephenate => 3-(4-Hydroxyphenyl)pyruvate. Prephenate + NAD+ <=> 3-(4-Hydroxyphenyl)pyruvate + CO2 + NADH + H+ (R01728, EC 1.3.1.12). Catalysed by chorismate mutase / prephenate dehydrogenase: tyrA.
3) 3-(4-Hydroxyphenyl)pyruvate => L-Tyrosine. L-Tyrosine + 2-Oxoglutarate <=> 3-(4-Hydroxyphenyl)pyruvate + L-Glutamate (R00734, EC 2.6.1.1, 2.6.1.57, 2.6.1.9). Catalysed by aspartate aminotransferase: aspC; histidinol-phosphate aminotransferase: hisC; aromatic-amino-acid transaminase: tyrB.

Citrate cycle, first carbon oxidation, oxaloacetate => 2-oxoglutarate (module M00010, complete in this genome)
1) Oxaloacetate + Acetyl-CoA => Citrate. Citrate + CoA <=> Acetyl-CoA + H2O + Oxaloacetate (R00351, EC 2.3.3.1). Catalysed by citrate synthase: AAHF05_06135.
2) Citrate => Isocitrate. Citrate <=> cis-Aconitate + H2O (R01325, EC 4.2.1.3). Catalysed by aconitate hydratase 2 / 2-methylisocitrate dehydratase: acnB (AAHF05_03735); aconitate hydratase A / 2-methylisocitrate dehydratase: acnA (AAHF05_12135). Then: Isocitrate <=> cis-Aconitate + H2O (R01900, EC 4.2.1.3). Catalysed by aconitate hydratase 2 / 2-methylisocitrate dehydratase: acnB; aconitate hydratase A / 2-methylisocitrate dehydratase: acnA. Alternatively: Citrate <=> Isocitrate (R01324, EC 4.2.1.3). Catalysed by aconitate hydratase 2 / 2-methylisocitrate dehydratase: acnB; aconitate hydratase A / 2-methylisocitrate dehydratase: acnA.
3) Isocitrate => 2-Oxoglutarate. Isocitrate + NADP+ <=> Oxalosuccinate + NADPH + H+ (R01899, EC 1.1.1.42). Catalysed by isocitrate dehydrogenase: icd (AAHF05_08835). Then: Oxalosuccinate <=> 2-Oxoglutarate + CO2 (R00268, EC 1.1.1.42). Catalysed by isocitrate dehydrogenase: icd. Alternatively: Isocitrate + NADP+ <=> 2-Oxoglutarate + CO2 + NADPH + H+ (R00267, EC 1.1.1.42). Catalysed by isocitrate dehydrogenase: icd.

Proline biosynthesis, glutamate => proline (module M00015, complete in this genome)
1) L-Glutamate => L-Glutamyl 5-phosphate. ATP + L-Glutamate <=> ADP + L-Glutamyl 5-phosphate (R00239, EC 2.7.2.11). Catalysed by glutamate 5-kinase: proB (AAHF05_04345).
2) L-Glutamyl 5-phosphate => L-Glutamate 5-semialdehyde. L-Glutamate 5-semialdehyde + Orthophosphate + NADP+ <=> L-Glutamyl 5-phosphate + NADPH + H+ (R03313, EC 1.2.1.41). Catalysed by glutamate-5-semialdehyde dehydrogenase: proA (AAHF05_04350).
3) L-Glutamate 5-semialdehyde => (S)-1-Pyrroline-5-carboxylate. L-Glutamate 5-semialdehyde <=> (S)-1-Pyrroline-5-carboxylate + H2O (R03314). Non-enzymatic.
4) (S)-1-Pyrroline-5-carboxylate => L-Proline. L-Proline + NADP+ <=> (S)-1-Pyrroline-5-carboxylate + NADPH + H+ (R01251, EC 1.5.1.2). Catalysed by pyrroline-5-carboxylate reductase: proC (AAHF05_04575).

Arginine biosynthesis, ornithine => arginine (module M00844, complete in this genome)
1) Carbamoyl phosphate + L-Ornithine => L-Citrulline. Carbamoyl phosphate + L-Ornithine <=> Orthophosphate + L-Citrulline (R01398, EC 2.1.3.3). Catalysed by ornithine carbamoyltransferase: argF (AAHF05_02465), argF (AAHF05_02495).
2) L-Citrulline + L-Aspartate => N-(L-Arginino)succinate. ATP + L-Citrulline + L-Aspartate <=> AMP + Diphosphate + N-(L-Arginino)succinate (R01954, EC 6.3.4.5). Catalysed by argininosuccinate synthase: argG (AAHF05_19875).
3) N-(L-Arginino)succinate => L-Arginine + Fumarate. N-(L-Arginino)succinate <=> Fumarate + L-Arginine (R01086, EC 4.3.2.1). Catalysed by argininosuccinate lyase: argH (AAHF05_21785).

Cysteine biosynthesis, serine => cysteine (module M00021, complete in this genome)
1) L-Serine => O-Acetyl-L-serine. L-Serine + Acetyl-CoA <=> O-Acetyl-L-serine + CoA (R00586, EC 2.3.1.30). Catalysed by serine O-acetyltransferase: cysE (AAHF05_00680).
2) O-Acetyl-L-serine + Hydrogen sulfide => L-Cysteine. O-Acetyl-L-serine + Hydrogen sulfide <=> L-Cysteine + Acetate (R00897, EC 2.5.1.47). Catalysed by cysteine synthase: cysK (AAHF05_16190).

Cysteine biosynthesis, homocysteine + serine => cysteine (module M00338, complete in this genome)
1) L-Serine + L-Homocysteine => L-Cystathionine. L-Serine + L-Homocysteine <=> L-Cystathionine + H2O (R01290, EC 4.2.1.22). Catalysed by cystathionine beta-synthase: AAHF05_09460.
2) L-Cystathionine => L-Cysteine. L-Cystathionine + H2O <=> L-Cysteine + Ammonia + 2-Oxobutanoate (R01001, EC 4.4.1.1). Catalysed by cystathionine gamma-lyase: AAHF05_09455.

Cysteine biosynthesis, methionine => cysteine (module M00609, partly present)
1) L-Methionine => S-Adenosyl-L-methionine. Orthophosphate + Diphosphate + S-Adenosyl-L-methionine <=> ATP + L-Methionine + H2O (R00177, EC 2.5.1.6). Catalysed by S-adenosylmethionine synthetase: metK (AAHF05_18630).
2) S-Adenosyl-L-methionine => S-Adenosyl-L-homocysteine. Reaction R10404.
3) S-Adenosyl-L-homocysteine => S-Ribosyl-L-homocysteine. S-Adenosyl-L-homocysteine + H2O <=> S-Ribosyl-L-homocysteine + Adenine (R00194, EC 3.2.2.9). Catalysed by adenosylhomocysteine nucleosidase: mtnN (AAHF05_03935).
4) S-Ribosyl-L-homocysteine => L-Homocysteine. S-Ribosyl-L-homocysteine <=> (S)-4,5-Dihydroxypentane-2,3-dione + L-Homocysteine (R01291, EC 4.4.1.21). Catalysed by S-ribosylhomocysteine lyase: luxS (AAHF05_17530).
5) L-Homocysteine => L-Cystathionine. Reaction R10305.
6) L-Cystathionine => L-Cysteine. Reaction R01001 (AAHF05_09455), as in step 2 of module M00338.

Isoleucine biosynthesis, pyruvate => 2-oxobutanoate (module M00535, partly present)
1) Pyruvate => (R)-2-Methylmalate. Reaction R07399.
2) (R)-2-Methylmalate => 2-Methylmaleate. (R)-2-Methylmalate <=> 2-Methylmaleate + H2O (R03896, EC 4.2.1.35). Catalysed by 3-isopropylmalate/(R)-2-methylmalate dehydratase large subunit: leuC (AAHF05_03495); 3-isopropylmalate/(R)-2-methylmalate dehydratase small subunit: leuD (AAHF05_03490).
3) 2-Methylmaleate => D-erythro-3-Methylmalate. 2-Methylmaleate + H2O <=> D-erythro-3-Methylmalate (R03898, EC 4.2.1.35). Catalysed by 3-isopropylmalate/(R)-2-methylmalate dehydratase large subunit: leuC; 3-isopropylmalate/(R)-2-methylmalate dehydratase small subunit: leuD.
4) D-erythro-3-Methylmalate => 2-Oxobutanoate. 2-Oxobutanoate + CO2 + NADH + H+ <=> D-erythro-3-Methylmalate + NAD+ (R00994, EC 1.1.1.85). Catalysed by 3-isopropylmalate dehydrogenase: leuB (AAHF05_03500).

Formaldehyde assimilation, ribulose monophosphate pathway (module M00345, partly present)
1) D-Ribulose 5-phosphate + Formaldehyde <=> D-arabino-Hex-3-ulose 6-phosphate. Reaction R05338.
2) D-arabino-Hex-3-ulose 6-phosphate <=> D-Fructose 6-phosphate. Reaction R05339.
3) D-Fructose 6-phosphate <=> D-Fructose 1,6-bisphosphate. ATP + D-Fructose 6-phosphate <=> ADP + D-Fructose 1,6-bisphosphate (R00756, EC 2.7.1.11). Catalysed by 6-phosphofructokinase 1: pfkA (AAHF05_21975); 6-phosphofructokinase 2: pfkB (AAHF05_09170).
4) D-Fructose 1,6-bisphosphate <=> D-Glyceraldehyde 3-phosphate. D-Fructose 1,6-bisphosphate <=> Glycerone phosphate + D-Glyceraldehyde 3-phosphate (R01068, EC 4.1.2.13). Catalysed by fructose-bisphosphate aldolase, class II: AAHF05_01690, fbaA (AAHF05_18585); fructose-bisphosphate aldolase, class I: fbaB (AAHF05_14630).

Further reactions
* N-Acetyl-L-citrulline => L-Citrulline. N-Acetyl-L-citrulline + H2O <=> Acetate + L-Citrulline (R09107, EC 3.5.1.16). Catalysed by acetylornithine deacetylase: argE.
* L-Threonine => 2-Oxobutanoate. L-Threonine <=> 2-Oxobutanoate + Ammonia (R00996, EC 4.3.1.19). Catalysed by threonine dehydratase: tdcB (AAHF05_19625), ilvA (AAHF05_21665).
* O-Phospho-L-homoserine => L-Threonine. O-Phospho-L-homoserine + H2O <=> L-Threonine + Orthophosphate (R01466, EC 4.2.3.1). Catalysed by threonine synthase: thrC (AAHF05_03205).
* Prephenate => L-Arogenate. Oxaloacetate + L-Arogenate <=> L-Aspartate + Prephenate (R01731, EC 2.6.1.57). Catalysed by aromatic-amino-acid transaminase: tyrB.
* L-Arogenate => L-Phenylalanine. L-Arogenate <=> L-Phenylalanine + H2O + CO2 (R00691, EC 4.2.1.51). Catalysed by chorismate mutase / prephenate dehydratase: pheA.
* D-Ribose 5-phosphate => 5-Phospho-alpha-D-ribose 1-diphosphate. ATP + D-Ribose 5-phosphate <=> AMP + 5-Phospho-alpha-D-ribose 1-diphosphate (R01049, EC 2.7.6.1). Catalysed by ribose-phosphate pyrophosphokinase: prs (AAHF05_12535).
* L-Aspartate 4-semialdehyde => L-2,4-Diaminobutanoate. L-Glutamate + L-Aspartate 4-semialdehyde <=> 2-Oxoglutarate + L-2,4-Diaminobutanoate (R06977, EC 2.6.1.76). Catalysed by diaminobutyrate-2-oxoglutarate transaminase: AAHF05_14730.
* 3-Methyl-2-oxobutanoic acid => alpha-Isopropylmalate. alpha-Isopropylmalate + CoA <=> Acetyl-CoA + 3-Methyl-2-oxobutanoic acid + H2O (R01213, EC 2.3.3.13). Catalysed by 2-isopropylmalate synthase: leuA (AAHF05_03505), leuA (AAHF05_17520).
* alpha-Isopropylmalate => (2R,3S)-3-Isopropylmalate. (2R,3S)-3-Isopropylmalate <=> alpha-Isopropylmalate (R10170, EC 4.2.1.33). Catalysed by 3-isopropylmalate/(R)-2-methylmalate dehydratase large subunit: leuC; 3-isopropylmalate/(R)-2-methylmalate dehydratase small subunit: leuD.
* (2R,3S)-3-Isopropylmalate => 4-Methyl-2-oxopentanoate. (2R,3S)-3-Isopropylmalate + NAD+ <=> 4-Methyl-2-oxopentanoate + CO2 + NADH + H+ (R10052, EC 1.1.1.85). Catalysed by 3-isopropylmalate dehydrogenase: leuB.
* L-Aspartate <=> Oxaloacetate. L-Aspartate + 2-Oxoglutarate <=> Oxaloacetate + L-Glutamate (R00355, EC 2.6.1.1). Catalysed by aspartate aminotransferase: aspC.
* L-Aspartate => L-Asparagine. ATP + L-Aspartate + Ammonia <=> AMP + Diphosphate + L-Asparagine (R00483, EC 6.3.1.1). Catalysed by aspartate--ammonia ligase: asnA (AAHF05_22295).
* L-Aspartate => L-Asparagine. ATP + L-Aspartate + L-Glutamine + H2O <=> AMP + Diphosphate + L-Asparagine + L-Glutamate (R00578, EC 6.3.5.4). Catalysed by asparagine synthase (glutamine-hydrolysing): asnB (AAHF05_05975).
* L-Glutamate => L-Glutamine. ATP + L-Glutamate + Ammonia <=> ADP + Orthophosphate + L-Glutamine (R00253, EC 6.3.1.2). Catalysed by glutamine synthetase: glnA (AAHF05_22150).
* L-Glutamine => L-Glutamate. 2 L-Glutamate + NADP+ <=> L-Glutamine + 2-Oxoglutarate + NADPH + H+ (R00114, EC 1.4.1.13). Catalysed by glutamate synthase (NADPH) large chain: gltB (AAHF05_20120); glutamate synthase (NADPH) small chain: gltD (AAHF05_20125).
* L-Threonine <=> Glycine. L-Threonine <=> Glycine + Acetaldehyde (R00751, EC 4.1.2.48). Catalysed by threonine aldolase: ltaE (AAHF05_07095).
* Glycine <=> L-Serine. 5,10-Methylenetetrahydrofolate + Glycine + H2O <=> Tetrahydrofolate + L-Serine (R00945, EC 2.1.2.1). Catalysed by glycine hydroxymethyltransferase: glyA (AAHF05_16810).
* L-Serine => Pyruvate. L-Serine <=> Pyruvate + Ammonia (R00220, EC 4.3.1.17, 4.3.1.19). Catalysed by L-serine dehydratase: sdaA (AAHF05_12965), AAHF05_18140; threonine dehydratase: tdcB, ilvA.
* 2-Oxoglutarate <=> L-Glutamate. L-Alanine + 2-Oxoglutarate <=> Pyruvate + L-Glutamate (R00258, EC 2.6.1.2). Catalysed by alanine-synthesizing transaminase: alaA (AAHF05_15325).
* (S)-1-Pyrroline-5-carboxylate => L-Proline. L-Proline + NAD+ <=> (S)-1-Pyrroline-5-carboxylate + NADH + H+ (R01248, EC 1.5.1.2). Catalysed by pyrroline-5-carboxylate reductase: proC.
* O-Phospho-L-serine => L-Cysteine. O-Phospho-L-serine + Hydrogen sulfide <=> L-Cysteine + Orthophosphate (R07274, EC 2.5.1.47). Catalysed by cysteine synthase: cysK.
* O-Acetyl-L-serine => S-Sulfo-L-cysteine. O-Acetyl-L-serine + Thiosulfate <=> S-Sulfo-L-cysteine + Acetate (R03132, EC 2.5.1.144). Catalysed by S-sulfo-L-cysteine synthase (O-acetyl-L-serine-dependent): cysM (AAHF05_16215).
* L-Histidinol => L-Histidine. L-Histidinol + 2 NAD+ + H2O <=> L-Histidine + 2 NADH + 2 H+ (R01158, EC 1.1.1.23). Catalysed by histidinol dehydrogenase: hisD.
* L-Leucine <=> 4-Methyl-2-oxopentanoate. L-Leucine + 2-Oxoglutarate <=> 4-Methyl-2-oxopentanoate + L-Glutamate (R01090, EC 2.6.1.42). Catalysed by branched-chain amino acid aminotransferase: ilvE.

Modules complete in this genome
* Valine/isoleucine biosynthesis, pyruvate => valine / 2-oxobutanoate => isoleucine (M00019)
* Serine biosynthesis, glycerate-3P => serine (M00020)
* Cysteine biosynthesis, serine => cysteine (M00021)
* Shikimate pathway, phosphoenolpyruvate + erythrose-4P => chorismate (M00022)
* Tryptophan biosynthesis, chorismate => tryptophan (M00023)
* Phenylalanine biosynthesis, chorismate => phenylpyruvate => phenylalanine (M00024)
* Tyrosine biosynthesis, chorismate => HPP => tyrosine (M00025)
* Histidine biosynthesis, PRPP => histidine (M00026)
* Ornithine biosynthesis, glutamate => ornithine (M00028)
* Cysteine biosynthesis, homocysteine + serine => cysteine (M00338)
* Citrate cycle, first carbon oxidation, oxaloacetate => 2-oxoglutarate (M00010)
* Glycolysis, core module involving three-carbon compounds (M00002)
* PRPP biosynthesis, ribose-5P => PRPP (M00005)
* Pentose phosphate pathway, non-oxidative phase, fructose-6P => ribose-5P (M00007)
* Proline biosynthesis, glutamate => proline (M00015)
* Lysine biosynthesis, succinyl-DAP pathway, aspartate => lysine (M00016)
* Methionine biosynthesis, aspartate => homoserine => methionine (M00017)
* Threonine biosynthesis, aspartate => homoserine => threonine (M00018)
* Isoleucine biosynthesis, threonine => 2-oxobutanoate => isoleucine (M00570)
* Leucine biosynthesis, 2-oxoisovalerate => 2-oxoisocaproate (M00432)
* Arginine biosynthesis, ornithine => arginine (M00844)
